SRR9220428.asm1 (Gibbons-Lab/2021_microbiome_course_data): Oxidative Phosphorylation
Organism: an organism or community that the file does not name
60 reactions and 119 genes.
The model file names no subsystems; reactions are grouped by the subsystem or pathway that their identifiers have in BiGG, VMH, KEGG or MetaCyc, so a group may be only a fragment of its pathway.

reaction | equation | compartment | EC | gene rule | PMID
ATP synthase (four protons for one ATP) (periplasm) | ADP [cytosol] + 4 H+ [periplasm] + Phosphate [cytosol] <=> ATP [cytosol] + H2O [cytosol] + 3 H+ [cytosol] | several | 3.6.3.14 | (k141_108_70 and k141_108_71 and k141_108_72 and k141_108_73 and k141_108_74 and k141_108_75 and k141_108_76 and k141_108_77) or (k141_108_70 and k141_108_71 and k141_108_72 and k141_108_73 and k141_108_74 and k141_108_75 and k141_108_76 and k141_108_77 and k141_108_78) | -
Calcium transport via ABC system | ATP [cytosol] + Calcium [extracellular space] + H2O [cytosol] => ADP [cytosol] + Calcium [cytosol] + H+ [cytosol] + Phosphate [cytosol] | several | 3.6.3.8 | k141_1_106 | -
CYO1b | 2 Ferrocytochrome c C42H53FeN8O6S2 + 0.5 O2 => 2 Ferricytochrome c C42H52FeN8O6S2 + H2O | cytosol | - | k141_152_43 and k141_152_44 | -
Cytochrome oxidase bd (ubiquinol-8: 2 protons) | 2 H+ [cytosol] + 0.5 O2 [cytosol] + Ubiquinol-8 [cytosol] => H2O [cytosol] + 2 H+ [extracellular space] + Ubiquinone-8 [cytosol] | several | - | k141_138_10 or (k141_138_10 and k141_81_45) or (k141_138_10 and k141_138_11 and k141_152_41 and k141_152_42 and k141_152_43 and k141_152_44 and k141_152_45) or (k141_138_10 and k141_152_41 and k141_152_42 and k141_152_43 and k141_152_44 and k141_152_45 and k141_34_58) | -
Cytochrome oxidase bd (ubiquinol-8: 2 protons) (periplasm) | 2 H+ [cytosol] + 0.5 O2 [cytosol] + Ubiquinol-8 [cytosol] => H2O [cytosol] + 2 H+ [periplasm] + Ubiquinone-8 [cytosol] | several | - | (k141_138_10 and k141_138_11) or (k141_34_57 and k141_34_58) or (k141_138_10 and k141_138_11 and k141_138_9) | -
Cytochrome oxidase bo3 (ubiquinol-8: 4 protons) (periplasm) | 4 H+ [cytosol] + 0.5 O2 [cytosol] + Ubiquinol-8 [cytosol] => H2O [cytosol] + 4 H+ [periplasm] + Ubiquinone-8 [cytosol] | several | - | k141_152_42 and k141_152_43 and k141_152_44 and k141_152_45 | -
Cytochrome c oxidase aa3  2 protons1 electron    periplasm | 2 Ferrocytochrome c C42H53FeN8O6S2 [cytosol] + 2 H+ [cytosol] + 0.5 O2 [cytosol] => 2 Ferricytochrome c C42H52FeN8O6S2 [cytosol] + H2O [cytosol] + 2 H+ [periplasm] | several | - | k141_152_43 and k141_152_44 | -
Formate dehydrogenase (quinone-8) (periplasm) | Formate [periplasm] + 2 H+ [cytosol] + Ubiquinone-8 [cytosol] => CO2 [periplasm] + H+ [periplasm] + Ubiquinol-8 [cytosol] | several | - | (k141_140_46 and k141_140_47) or (k141_12_18 and k141_12_19 and k141_12_20) or (k141_12_18 and k141_140_46 and k141_140_47) or (k141_140_46 and k141_140_47 and k141_140_48) | -
Formate dehydrogenase (quinone-8) (periplasm) | Formate [periplasm] + 2 H+ [cytosol] + Ubiquinone-8 [cytosol] => CO2 [cytosol] + H+ [periplasm] + Ubiquinol-8 [cytosol] | several | 1.2.2.1 | (k141_12_18 and k141_12_19 and k141_12_20) or (k141_140_46 and k141_140_47 and k141_140_48) | -
Glycerol-3-phosphate dehydrogenase (ubiquinone-8) | Glycerol 3-phosphate + Ubiquinone-8 => Dihydroxyacetone phosphate + Ubiquinol-8 | cytosol | - | k141_68_63 or (k141_25_10 and k141_25_9) or (k141_25_10 and k141_25_11 and k141_25_9) | -
Glucose dehydrogenase (ubiquinone-8 as acceptor) (periplasm) | D-Glucose [periplasm] + H2O [periplasm] + Ubiquinone-8 [cytosol] => D-Gluconate [periplasm] + H+ [periplasm] + Ubiquinol-8 [cytosol] | several | - | k141_56_17 or k141_81_138 | -
Hydrogenase (ubiquinone-8: 2 protons) (periplasm) | Hydrogen [cytosol] + 2 H+ [cytosol] + Ubiquinone-8 [cytosol] => 2 H+ [periplasm] + Ubiquinol-8 [cytosol] | several | - | (k141_162_29 and k141_162_32) or (k141_34_63 and k141_34_64) or (k141_34_62 and k141_34_63 and k141_34_64) or (k141_162_29 and k141_162_30 and k141_162_31 and k141_162_32) or (k141_179_62 and k141_179_63 and k141_179_64 and k141_179_65 and k141_179_66 and k141_179_67) or (k141_179_62 and k141_179_63 and k141_179_65 and k141_179_66 and k141_179_67 and k141_99_206) | -
D-lactate dehydrogenase | D-Lactate + Ubiquinone-8 => Pyruvate + Ubiquinol-8 | cytosol | - | k141_9_80 or (k141_162_5 and k141_162_6 and k141_162_7) | -
Pyruvate oxidase | H2O + Pyruvate + Ubiquinone-8 => Acetate + CO2 + Ubiquinol-8 | cytosol | - | k141_81_60 | -
L-Lactate dehydrogenase (ubiquinone) | L-Lactate + Ubiquinone-8 => Pyruvate + Ubiquinol-8 | cytosol | 1.1.2.3 | k141_62_12 or (k141_121_54 and k141_121_55 and k141_121_56) | -
NADH dehydrogenase (ubiquinone-8 & 3 protons) (periplasm) | 4 H+ [cytosol] + NADH [cytosol] + Ubiquinone-8 [cytosol] => 3 H+ [periplasm] + NAD+ [cytosol] + Ubiquinol-8 [cytosol] | several | 1.6.5.3 | (k141_99_24 and k141_99_25 and k141_99_26 and k141_99_27 and k141_99_28 and k141_99_29 and k141_99_31 and k141_99_32 and k141_99_33 and k141_99_34 and k141_99_35) or (k141_99_23 and k141_99_24 and k141_99_25 and k141_99_26 and k141_99_27 and k141_99_28 and k141_99_29 and k141_99_30 and k141_99_31 and k141_99_32 and k141_99_33 and k141_99_34 and k141_99_35) | -
NADH dehydrogenase (ubiquinone-8 ) | H+ + NADH + Ubiquinone-8 => NAD+ + Ubiquinol-8 | cytosol | - | k141_108_56 or k141_29_44 or k141_34_41 or k141_56_90 or k141_99_23 or (k141_179_52 and k141_99_23 and k141_99_24 and k141_99_25 and k141_99_26 and k141_99_27 and k141_99_28 and k141_99_29 and k141_99_30 and k141_99_31 and k141_99_32 and k141_99_33 and k141_99_34 and k141_99_35) or (k141_29_44 and k141_99_23 and k141_99_24 and k141_99_25 and k141_99_26 and k141_99_27 and k141_99_28 and k141_99_29 and k141_99_30 and k141_99_31 and k141_99_32 and k141_99_33 and k141_99_34 and k141_99_35) | -
NADPH Quinone Reductase (Ubiquinone-8) | H+ + NADPH + Ubiquinone-8 => NADP+ + Ubiquinol-8 | cytosol | - | k141_151_88 or k141_162_57 | -
NAD transhydrogenase | NAD+ + NADPH => NADH + NADP+ | cytosol | 1.6.1.1, 1.6.1.2, 1.6.1.3 | k141_16_31 or k141_60_90 or (k141_60_89 and k141_60_90) | -
Nitrate reductase (Ubiquinol-8) | 2 H+ [cytosol] + Nitrate [cytosol] + Ubiquinol-8 [cytosol] => H2O [cytosol] + 2 H+ [extracellular space] + Nitrite [cytosol] + Ubiquinone-8 [cytosol] | several | - | k141_135_48 or (k141_12_10 and k141_12_11 and k141_12_8) | -
Nitrite Reductase (NADH) | 5 H+ + 3 NADH + Nitrite => 2 H2O + 3 NAD+ + Ammonium | cytosol | 1.7.1.15, 1.7.1.4 | k141_68_118 or (k141_68_117 and k141_68_118) | -
Nitrate reductase (Ubiquinol-8) (periplasm) | 2 H+ [cytosol] + Nitrate [cytosol] + Ubiquinol-8 [cytosol] => H2O [cytosol] + 2 H+ [periplasm] + Nitrite [cytosol] + Ubiquinone-8 [cytosol] | several | - | (k141_12_10 and k141_12_11 and k141_12_8 and k141_12_9) or (k141_135_48 and k141_135_49 and k141_135_50 and k141_135_51) | -
Polyphosphate kinase | ATP + Phosphate => ADP + Diphosphate | cytosol | - | k141_99_220 | -
Polyphosphate kinase | ATP + Diphosphate => ADP + Inorganic triphosphate | cytosol | - | k141_99_220 | -
Quinol monooxygenase (Ubiquinol-8) | 2 O2 + Ubiquinol-8 => 2 H+ + 2 Superoxide anion + Ubiquinone-8 | cytosol | - | k141_162_58 | -
Succinate dehyrdogenase | FADH2 + Ubiquinone-8 => FAD + Ubiquinol-8 | cytosol | - | k141_56_94 or (k141_138_29 and k141_138_30 and k141_138_31 and k141_138_32) | -
Succinate dehydrogenase (irreversible) | Ubiquinone-8 + Succinate => Fumarate + Ubiquinol-8 | cytosol | - | (k141_138_29 and k141_138_30) or (k141_138_29 and k141_138_30 and k141_138_32) or (k141_138_29 and k141_138_30 and k141_138_31 and k141_138_32) | -
Tetrathionate Dehydrogenase ubiquinone 8  periplasm | Ubiquinol-8 [cytosol] + Tetrathionate [periplasm] => 2 H+ [periplasm] + Ubiquinone-8 [cytosol] + 2 Thiosulfate [periplasm] | several | - | k141_151_66 | -
Thiosulfate Dehydrogenase menaquinone 8  periplasm | 2 H+ [periplasm] + Menaquinol 8 [cytosol] + Thiosulfate [periplasm] => Hydrogen sulfide [periplasm] + 2 H+ [cytosol] + Menaquinone 8 [cytosol] + Sulfite [periplasm] | several | - | k141_81_38 and k141_94_45 and k141_94_46 | -
Formate Dehydrogenase (menaquinone-8) (periplasm) | Formate [periplasm] + 2 H+ [cytosol] + Menaquinone 8 [cytosol] => CO2 [periplasm] + H+ [periplasm] + Menaquinol 8 [cytosol] | several | - | (k141_140_46 and k141_140_47) or (k141_12_18 and k141_12_19 and k141_12_20) or (k141_12_18 and k141_140_46 and k141_140_47) or (k141_140_46 and k141_140_47 and k141_140_48) | -
Cytochrome oxidase bd (menaquinol-8: 2 protons) (periplasm) | 2 H+ [cytosol] + Menaquinol 8 [cytosol] + 0.5 O2 [cytosol] => H2O [cytosol] + 2 H+ [periplasm] + Menaquinone 8 [cytosol] | several | - | (k141_138_10 and k141_138_11) or (k141_34_57 and k141_34_58) or (k141_138_10 and k141_138_11 and k141_81_45 and k141_81_46) | -
Formate Dehydrogenase (menaquinone-8) (periplasm) | Formate [periplasm] + 2 H+ [cytosol] + Menaquinone 8 [cytosol] => CO2 [cytosol] + H+ [periplasm] + Menaquinol 8 [cytosol] | several | 1.2.2.1 | (k141_12_18 and k141_12_19 and k141_12_20) or (k141_140_46 and k141_140_47 and k141_140_48) | -
Dimethyl sulfoxide reductase (Menaquinol 8) (periplasm) | Dimethyl sulfoxide [periplasm] + Menaquinol 8 [cytosol] => Dimethyl sulfide [periplasm] + H2O [periplasm] + Menaquinone 8 [cytosol] | several | - | k141_178_25 or k141_81_37 or (k141_178_24 and k141_178_25) or (k141_81_37 and k141_81_38) or (k141_81_36 and k141_81_37 and k141_81_38) or (k141_60_74 and k141_60_75 and k141_60_77 and k141_81_37) | -
Glycerol-3-phosphate dehydrogenase (menaquinone-8) | Glycerol 3-phosphate + Menaquinone 8 => Dihydroxyacetone phosphate + Menaquinol 8 | cytosol | - | k141_68_63 or (k141_25_10 and k141_25_9) or (k141_25_10 and k141_25_11 and k141_25_9) | -
Nitrate reductase (Menaquinol-8) | 2 H+ [cytosol] + Menaquinol 8 [cytosol] + Nitrate [cytosol] => H2O [cytosol] + 2 H+ [extracellular space] + Menaquinone 8 [cytosol] + Nitrite [cytosol] | several | - | k141_12_10 and k141_12_11 and k141_12_8 and k141_135_48 | -
Hydrogenase (menaquinone8: 2 protons) (periplasm) | Hydrogen [cytosol] + 2 H+ [cytosol] + Menaquinone 8 [cytosol] => 2 H+ [periplasm] + Menaquinol 8 [cytosol] | several | - | (k141_162_29 and k141_162_32) or (k141_34_63 and k141_34_64) or (k141_34_62 and k141_34_63 and k141_34_64) or (k141_162_29 and k141_162_30 and k141_162_31 and k141_162_32) | -
Nitrate reductase (Menaquinol-8) (periplasm) | 2 H+ [cytosol] + Menaquinol 8 [cytosol] + Nitrate [cytosol] => H2O [cytosol] + 2 H+ [periplasm] + Menaquinone 8 [cytosol] + Nitrite [cytosol] | several | - | (k141_135_48 and k141_135_49) or (k141_135_48 and k141_135_49 and k141_135_51) or (k141_12_10 and k141_12_11 and k141_12_8 and k141_12_9) or (k141_135_48 and k141_135_49 and k141_135_50 and k141_135_51) | -
L-Lactate dehydrogenase (menaquinone) | L-Lactate + Menaquinone 8 => Menaquinol 8 + Pyruvate | cytosol | 1.1.2.3 | k141_62_12 or (k141_121_54 and k141_121_55 and k141_121_56) | -
Quinol monooxygenase (menaquinol 8) | Menaquinol 8 + 2 O2 => 2 H+ + Menaquinone 8 + 2 Superoxide anion | cytosol | - | k141_162_58 | -
NADH dehydrogenase (menaquinone-8 & 0 protons) | H+ + Menaquinone 8 + NADH => Menaquinol 8 + NAD+ | cytosol | - | k141_108_56 or k141_29_44 or k141_34_41 or k141_56_90 or (k141_179_62 and k141_99_23 and k141_99_24 and k141_99_25 and k141_99_26 and k141_99_27 and k141_99_30 and k141_99_31 and k141_99_33 and k141_99_34) or (k141_179_52 and k141_99_23 and k141_99_24 and k141_99_25 and k141_99_26 and k141_99_27 and k141_99_28 and k141_99_29 and k141_99_30 and k141_99_31 and k141_99_32 and k141_99_33 and k141_99_34 and k141_99_35) or (k141_29_44 and k141_99_23 and k141_99_24 and k141_99_25 and k141_99_26 and k141_99_27 and k141_99_28 and k141_99_29 and k141_99_30 and k141_99_31 and k141_99_32 and k141_99_33 and k141_99_34 and k141_99_35) | -
Tetrathionate Dehydrogenase menaquinone 8  periplasm | Menaquinol 8 [cytosol] + Tetrathionate [periplasm] => 2 H+ [periplasm] + Menaquinone 8 [cytosol] + 2 Thiosulfate [periplasm] | several | - | k141_151_66 | -
NADH dehydrogenase (menaquinone-8 & 3 protons) (periplasm) | 4 H+ [cytosol] + Menaquinone 8 [cytosol] + NADH [cytosol] => 3 H+ [periplasm] + Menaquinol 8 [cytosol] + NAD+ [cytosol] | several | 1.6.5.3 | (k141_99_24 and k141_99_25 and k141_99_26 and k141_99_27 and k141_99_28 and k141_99_29 and k141_99_31 and k141_99_32 and k141_99_33 and k141_99_34 and k141_99_35) or (k141_99_23 and k141_99_24 and k141_99_25 and k141_99_26 and k141_99_27 and k141_99_28 and k141_99_29 and k141_99_30 and k141_99_31 and k141_99_32 and k141_99_33 and k141_99_34 and k141_99_35) | -
Trimethylamine N-oxide reductase (menaquinol 8) (periplasm) | H+ [periplasm] + Menaquinol 8 [cytosol] + Trimethylamine N-oxide [periplasm] => H2O [periplasm] + Menaquinone 8 [cytosol] + Trimethylamine [periplasm] | several | - | k141_178_25 or (k141_178_24 and k141_178_25) or (k141_34_48 and k141_34_49) | -
NADPH Quinone Reductase (Menaquinone-8) | H+ + Menaquinone 8 + NADPH => Menaquinol 8 + NADP+ | cytosol | - | k141_162_57 or k141_34_41 or (k141_99_185 and k141_99_30) | -
Thiosulfate Dehydrogenase Demethylmenaquinol 8  periplasm | 2-Demethylmenaquinol 8 [cytosol] + 2 H+ [periplasm] + Thiosulfate [periplasm] => 2-Demethylmenaquinone 8 [cytosol] + Hydrogen sulfide [periplasm] + 2 H+ [cytosol] + Sulfite [periplasm] | several | - | k141_81_38 and k141_94_45 and k141_94_46 | -
Glycerol-3-phosphate dehydrogenase (demethylmenaquinone-8) | 2-Demethylmenaquinone 8 + Glycerol 3-phosphate => 2-Demethylmenaquinol 8 + Dihydroxyacetone phosphate | cytosol | 1.1.99.5 | (k141_25_10 and k141_25_9) or (k141_25_10 and k141_25_11 and k141_25_9) | -
Dimethyl sulfoxide reductase (Demethylmenaquinol 8) (periplasm) | 2-Demethylmenaquinol 8 [cytosol] + Dimethyl sulfoxide [periplasm] => 2-Demethylmenaquinone 8 [cytosol] + Dimethyl sulfide [periplasm] + H2O [periplasm] | several | - | k141_178_25 or k141_81_37 or (k141_178_24 and k141_178_25) or (k141_81_37 and k141_81_38) or (k141_81_36 and k141_81_37 and k141_81_38) | -
Hydrogenase (Demethylmenaquinone-8: 2 protons) (periplasm) | 2-Demethylmenaquinone 8 [cytosol] + Hydrogen [cytosol] + 2 H+ [cytosol] => 2-Demethylmenaquinol 8 [cytosol] + 2 H+ [periplasm] | several | 1.18.99.1 | (k141_162_29 and k141_162_32) or (k141_34_63 and k141_34_64) or (k141_34_62 and k141_34_63 and k141_34_64) or (k141_162_29 and k141_162_30 and k141_162_31 and k141_162_32) | -
Tetrathionate Dehydrogenase Demethylmenaquinol 8 periplasm | 2-Demethylmenaquinol 8 [cytosol] + Tetrathionate [periplasm] => 2-Demethylmenaquinone 8 [cytosol] + 2 H+ [periplasm] + 2 Thiosulfate [periplasm] | several | - | k141_151_66 | -
NADH dehydrogenase (demethylmenaquinone-8 & 3 protons) (periplasm) | 2-Demethylmenaquinone 8 [cytosol] + 4 H+ [cytosol] + NADH [cytosol] => 2-Demethylmenaquinol 8 [cytosol] + 3 H+ [periplasm] + NAD+ [cytosol] | several | 1.6.5.3 | (k141_99_24 and k141_99_25 and k141_99_26 and k141_99_27 and k141_99_28 and k141_99_29 and k141_99_31 and k141_99_32 and k141_99_33 and k141_99_34 and k141_99_35) or (k141_99_23 and k141_99_24 and k141_99_25 and k141_99_26 and k141_99_27 and k141_99_28 and k141_99_29 and k141_99_30 and k141_99_31 and k141_99_32 and k141_99_33 and k141_99_34 and k141_99_35) | -
Trimethylamine N-oxide reductase (demethylmenaquinol 8) (periplasm) | 2-Demethylmenaquinol 8 [cytosol] + H+ [periplasm] + Trimethylamine N-oxide [periplasm] => 2-Demethylmenaquinone 8 [cytosol] + H2O [periplasm] + Trimethylamine [periplasm] | several | - | k141_178_25 or (k141_178_24 and k141_178_25) or (k141_34_48 and k141_34_49) | -
NADH dehydrogenase (demethylmenaquinone-8 & 0 protons) | 2-Demethylmenaquinone 8 + H+ + NADH => 2-Demethylmenaquinol 8 + NAD+ | cytosol | - | k141_108_56 or k141_29_44 or k141_34_41 or k141_56_90 or (k141_179_62 and k141_99_23 and k141_99_24 and k141_99_25 and k141_99_26 and k141_99_27 and k141_99_30 and k141_99_31 and k141_99_33 and k141_99_34) or (k141_179_52 and k141_99_23 and k141_99_24 and k141_99_25 and k141_99_26 and k141_99_27 and k141_99_28 and k141_99_29 and k141_99_30 and k141_99_31 and k141_99_32 and k141_99_33 and k141_99_34 and k141_99_35) or (k141_29_44 and k141_99_23 and k141_99_24 and k141_99_25 and k141_99_26 and k141_99_27 and k141_99_28 and k141_99_29 and k141_99_30 and k141_99_31 and k141_99_32 and k141_99_33 and k141_99_34 and k141_99_35) | -
NADPH Quinone Reductase (2-Demethylmenaquinone-8) | 2-Demethylmenaquinone 8 + H+ + NADPH => 2-Demethylmenaquinol 8 + NADP+ | cytosol | - | k141_162_57 | -
Thiosulfate Dehydrogenase ubiquinone 8  periplasm | 2 H+ [periplasm] + Ubiquinol-8 [cytosol] + Thiosulfate [periplasm] => Hydrogen sulfide [periplasm] + 2 H+ [cytosol] + Ubiquinone-8 [cytosol] + Sulfite [periplasm] | several | - | k141_81_38 and k141_94_45 and k141_94_46 | -
NAD(P) transhydrogenase | 2 H+ [extracellular space] + NADH [cytosol] + NADP+ [cytosol] => 2 H+ [cytosol] + NAD+ [cytosol] + NADPH [cytosol] | several | 1.6.1.1 | k141_16_31 | -
NAD(P) transhydrogenase (periplasm) | 2 H+ [periplasm] + NADH [cytosol] + NADP+ [cytosol] => 2 H+ [cytosol] + NAD+ [cytosol] + NADPH [cytosol] | several | 1.6.1.1 | k141_16_31 or (k141_60_89 and k141_60_90) | -
Thioredoxin reductase (NADPH) | H+ + NADPH + Oxidized thioredoxin => NADP+ + Reduced thioredoxin | cytosol | 1.6.4.5, 1.8.1.9 | k141_127_16 or k141_147_2 or k141_155_41 or k141_176_51 or k141_80_30 or k141_81_44 or (k141_127_16 and k141_80_30) or (k141_127_16 and k141_81_44) or (k141_155_41 and k141_81_44) | -
Trithionate Reductase | Ubiquinol-8 [cytosol] + Trithionate [extracellular space] => 4 H+ [cytosol] + Ubiquinone-8 [cytosol] + Sulfite [extracellular space] + Thiosulfate [extracellular space] | several | - | k141_151_66 | -
Crotonobetainyl-CoA: carnitine CoA transferase | L-Carnitine + Crotonobetainyl-CoA <=> L-Carnitinyl-CoA + Crotonobetaine | cytosol | 2.8.3.21 | k141_56_98 | -
Carnityl-CoA dehydratse | L-Carnitinyl-CoA <=> Crotonobetainyl-CoA + H2O | cytosol | 4.2.1.149 | k141_56_100 | -